Aminoacyl-tRNA biosynthesis in [Eubacterium] ramulus (metagenomic species pangenome msp_0299)
Subsystem of Gut microbiome atlas model msp_0299, a genome-scale metabolic model of [Eubacterium] ramulus (metagenomic species pangenome msp_0299). It holds 18 reactions.
The model file names no subsystems; reactions are grouped by the subsystem or pathway that their identifiers have in BiGG, VMH, KEGG or MetaCyc, so a group may be only a fragment of its pathway.

reaction | equation | compartment | EC | gene rule | PMID
L-Tyrosine:tRNA(Tyr) ligase (AMP-forming) | ATP + H+ + L-Tyrosine + tRNA(Tyr) => PPi + AMP + L-Tyrosyl-tRNA(Tyr) | cytosol | 6.1.1.1 | - | -
L-Alanine:tRNA(Ala) ligase (AMP-forming) | ATP + L-Alanine + H+ + tRNA(Ala) => PPi + AMP + L-Alanyl-tRNA | cytosol | 6.1.1.7 | - | -
L-Arginine:tRNA(Arg) ligase (AMP-forming) | ATP + L-Arginine + H+ + tRNA(Arg) => PPi + AMP + L-Arginyl-tRNA | cytosol | 6.1.1.19 | - | -
L-Asparagine:tRNA(Asn) ligase (AMP-forming) | ATP + H+ + L-Asparagine + tRNA(Asn) => PPi + AMP + Asn-tRNA(Asn) | cytosol | 6.1.1.22 | - | -
L-Cysteine:tRNA(Cys) ligase (AMP-forming) | ATP + H+ + L-Cysteine + tRNA(Cys) => PPi + AMP + L-Cysteinyl-tRNA(Cys) | cytosol | 6.1.1.16 | - | -
L-Glutamine:tRNA(Gln) ligase (AMP-forming) | ATP + L-Glutamine + H+ + tRNA(Gln) => PPi + AMP + Gln-tRNA(Gln) | cytosol | 6.1.1.18 | - | -
Glycine:tRNA(Gly) ligase (AMP-forming) | ATP + Glycine + H+ + tRNA(Gly) => PPi + AMP + Glycyl-tRNA(Gly) | cytosol | 6.1.1.14 | - | -
L-Histidine:tRNA(His) ligase (AMP-forming) | ATP + H+ + L-Histidine + tRNA(His) => PPi + AMP + L-Histidyl-tRNA(His) | cytosol | 6.1.1.21 | - | -
L-Isoleucine:tRNA(Ile) ligase (AMP-forming) | ATP + H+ + L-Isoleucine + tRNA(Ile) => PPi + AMP + L-Isoleucyl-tRNA(Ile) | cytosol | 6.1.1.5 | - | -
L-Leucine:tRNA(Leu) ligase (AMP-forming) | ATP + H+ + L-Leucine + tRNA(Leu) => PPi + AMP + L-Leucyl-tRNA | cytosol | 6.1.1.4 | - | -
L-Methionine:tRNAMet ligase (AMP-forming) | ATP + L-Methionine + H+ + tRNA(Met) => PPi + AMP + L-Methionyl-tRNA | cytosol | 6.1.1.10 | - | -
L-Phenylalanine:tRNA(Ala) ligase (AMP-forming) | ATP + L-Phenylalanine + H+ + tRNA(Phe) => PPi + AMP + L-Phenylalanyl-tRNA(Phe) | cytosol | 6.1.1.20 | - | -
L-Proline:tRNA(Pro) ligase (AMP-forming) | ATP + H+ + L-Proline + tRNA(Pro) => PPi + AMP + L-Prolyl-tRNA(Pro) | cytosol | 6.1.1.15 | - | -
L-Serine:tRNA(Ser) ligase (AMP-forming) | ATP + L-Serine + tRNA(Ser) => PPi + AMP + L-Seryl-tRNA(Ser) | cytosol | 6.1.1.11 | - | -
L-Threonine:tRNA(Thr) ligase (AMP-forming) | ATP + L-Threonine + tRNA(Thr) => PPi + AMP + L-Threonyl-tRNA(Thr) | cytosol | 6.1.1.3 | - | -
L-Tryptophan -tRNA(Trp) ligase (AMP-forming) | ATP + L-Tryptophan + H+ + tRNA(Trp) => PPi + AMP + L-Tryptophanyl-tRNA(Trp) | cytosol | 6.1.1.2 | - | -
L-Valine:tRNAVal ligase (AMP-forming) | ATP + H+ + L-Valine + tRNA(Val) => PPi + AMP + L-Valyl-tRNA(Val) | cytosol | 6.1.1.9 | - | -
L-Aspartate:tRNA(Asp) ligase (AMP-forming) | ATP + L-Aspartate + H+ + tRNA(Asp) => PPi + AMP + L-Aspartyl-tRNA(Asp) | cytosol | 6.1.1.12, 6.1.1.23 | - | -